Phosphate and sulfur in an organism or community that the file does not name
Subsystem of SRR9275498.asm1 (Gibbons-Lab/2021_microbiome_course_data), a genome-scale metabolic model of an organism or community that the file does not name. It holds 3 reactions.
The model file names no subsystems; reactions are grouped by the subsystem or pathway that their identifiers have in BiGG, VMH, KEGG or MetaCyc, so a group may be only a fragment of its pathway.

- Flavin mononucleotide reduced C17H21N4O9P + Hexanesulfonate + O2 -> FMN C17H19N4O9P + H2O + H+ + Hexanal + Sulfite in the cytosol. FMN dependent monooxygenase  hexanesulfonate, no gene assigned.
- 3 H2O + Hydrogen sulfide + 3 NADP+ <-> 5 H+ + 3 NADPH + Sulfite in the cytosol. Sulfite reductase  NADPH2 (EC 1.8.1.2), no gene assigned.
- Flavin mononucleotide reduced C17H21N4O9P + O2 + Taurine -> Aminoacetaldehyde C2H5NO + FMN C17H19N4O9P + H2O + H+ + Sulfite in the cytosol. FMN dependent monooxygenase  taurine, no gene assigned.